AGORA2 Moraxella catarrhalis RH4: genome-scale metabolic model of Moraxella catarrhalis RH4 (version 2.01)
AGORA2 reconstructs the metabolism of human-associated microbes: drafts from KBase/ModelSEED refined with the DEMETER pipeline (Heinken et al. 2023, PMID 36658342).

The model has 1198 reactions, 1134 metabolites and 545 genes. Metabolites by compartment: cytoplasm 954, extracellular 90, periplasm 90.
Reactions are grouped by the subsystem they have in other AGORA2 strains.

Subsystems (reactions, genes):
- Transport, periplasmatic: 184, 0
- Glycerophospholipid metabolism: 162, 12
- Fatty acid synthesis: 123, 9
- Exchange/demand reaction: 106, 103
- Nucleotide interconversion: 54, 26
- Folate metabolism: 30, 22
- Lipopolysaccharide biosynthesis: 30, 12
- Valine, leucine, and isoleucine metabolism: 27, 20
- Cell wall biosynthesis: 25, 17
- Glycolysis/gluconeogenesis: 20, 18
- Citric acid cycle: 19, 18
- Peptide metabolism: 18, 4
- Methionine and cysteine metabolism: 16, 18
- NAD metabolism: 16, 16
- Arginine and proline metabolism: 15, 8
- Histidine metabolism: 15, 15
- Glycine, serine, alanine, and threonine metabolism: 14, 16
- Vitamin B6 metabolism: 13, 10
- Vitamin B2 metabolism: 13, 14
- Respiration: 13, 7
- CoA synthesis: 12, 9
- Pyruvate metabolism: 12, 13
- Vitamin B12 metabolism: 12, 6
- Thiamine metabolism: 12, 11
- Phenylalanine metabolism: 12, 11
- Ubiquinone and other terpenoid-quinone biosynthesis: 11, 9
- Purine synthesis: 11, 9
- Pyrimidine catabolism: 11, 6
- Tryptophan metabolism: 10, 14
- Pyrimidine synthesis: 10, 17
- Terpenoid backbone biosynthesis: 10, 7
- Pentose phosphate pathway: 10, 6
- Lysine metabolism: 9, 8
- Fatty acid oxidation: 9, 6
- Propanoate metabolism: 8, 8
- Alanine and aspartate metabolism: 8, 7
- Biotin metabolism: 8, 9
- Heme synthesis: 8, 7
- Glutathione metabolism: 7, 12
- Tyrosine metabolism: 6, 5
- Urea cycle: 6, 5
- Aminosugar metabolism: 6, 6
- Beta-alanine metabolism: 5, 4
- Pentose and glucuronate interconversions: 5, 5
- Glutamate metabolism: 5, 4
- Sulfur metabolism: 5, 6
- Butanoate metabolism: 4, 4
- Nucleotide salvage pathway: 4, 3
- Tetrahydrobiopterin metabolism: 4, 3
- Glyoxylate and dicarboxylate metabolism: 4, 4
- Purine catabolism: 3, 3
- Drug metabolism: 3, 0
- Galactose metabolism: 3, 3
- Cholesterol metabolism: 3, 2
- Fructose and mannose metabolism: 3, 3
- Inositol phosphate metabolism: 3, 1
- ROS detoxification: 3, 3
- Methane metabolism: 2, 1
- Nucleotide sugar metabolism: 2, 1
- tRNA Charging: 2, 2
- Miscellaneous: 2, 3
- Others: 2, 3
- Bile acid synthesis: 2, 2
- Unassigned: 2, 1
- Aminobenzoate degradation: 1, 1
- Benzoate degradation: 1, 1
- Nitrogen metabolism: 1, 1
- Oxidative phosphorylation: 1, 1
- Vitamin A metabolism: 1, 1
- Reactions with no subsystem: 1, 0

Biomass reaction biomass282: 0.0030965 10-Formyltetrahydrofolate + 0.0030965 2-Demethylmenaquinone 8 + 0.0030965 5-Methyltetrahydrofolate + 0.0030965 acyl carrier protein + 0.025011 Peptidoglycan polymer (n subunits) + 0.0030965 Adenosylcobalamin + 0.42793 L-alanine + 0.0030965 S-Adenosyl-L-methionine + 0.2467 L-arginine + 0.20083 L-asparagine + 0.20083 L-aspartate + 40.1102 ATP + 0.0030965 calcium(2+) + 0.0030965 Chloride + 0.010648 cardiolipin (tetraoctadecanoyl, n-C18:0) + 0.010648 cardiolipin (14-methyl-hexadecanoyl, anteiso-C17) + 0.010648 cardiolipin (15-methyl-hexadecanoyl, iso-C17) + 0.0030965 Coenzyme A + 0.0030965 Co2+ + 0.025011 core oligosaccharide lipid A + 0.084104 CTP + 0.0030965 Cu2+ + 0.076146 L-cysteine + 0.018691 dATP + 0.013353 dCTP + 0.013353 dGTP + DNA replication + 0.02504 dTDP-L-rhamnose + 0.018691 dTTP + 0.0030965 Flavin adenine dinucleotide oxidized + 0.0030965 Fe2+ + 0.0030965 Fe3+ + 0.21909 L-glutamine + 0.21909 L-glutamate + 0.50987 Glycine + 0.0030965 Reduced glutathione + 0.13541 GTP + 35.5403 Water + 0.079264 L-histidine + 0.2418 L-isoleucine + 0.0030965 potassium + 0.02504 KDO(2)-lipid IV(A) with laurate + 0.37539 L-leucine + 0.28544 L-lysine + 0.1278 L-methionine + 0.0030965 magnesium + 0.0030965 Mn2+ + 0.0030965 Menaquinone 8 + 0.0030965 Nicotinamide adenine dinucleotide + 0.0030965 Nicotinamide adenine dinucleotide phosphate + 0.010648 phosphatidylethanolamine (dioctadecanoyl, n-C18:0) + 0.010648 Phosphatidylethanolamine (14-methyl-hexadecanoyl, anteiso-C17) + 0.010648 Phosphatidylethanolamine (15-methyl-hexadecanoyl, iso-C17) + 0.010648 Phosphatidylglycerol (dioctadecanoyl, n-C18:0) + 0.010648 Phosphatidylglycerol (14-methyl-hexadecanoyl, anteiso-C17) + 0.010648 Phosphatidylglycerol (15-methyl-hexadecanoyl, iso-C17) + 0.15452 L-phenylalanine + 0.0030965 Protoheme + 0.18435 L-proline + Protein biosynthesis + 0.0030965 Putrescine + 0.0030965 Pyridoxal 5-phosphate + 0.0030965 Ubiquinone-8 + 0.0030965 Riboflavin + RNA transcription + 0.17946 L-serine + 0.0030965 Siroheme + 0.0030965 sulfate + 0.0030965 Spermidine + 0.0030965 5,6,7,8-Tetrahydrofolate + 0.0030965 Thiamine diphosphate + 0.21107 L-threonine + 0.047202 L-tryptophan + 0.12068 L-tyrosine + 0.025011 Undecaprenyl diphosphate + 0.090832 UTP + 0.35223 L-valine + 0.0030965 Zinc => 0.025011 Peptidoglycan polymer (n-1 subunits) + 40 ADP + 0.0030965 apoprotein + Produced biomass + 0.0030965 Cobinamide + 0.0030965 5,6-Dimethylbenzimidazole + 40 proton + 39.9969 hydrogenphosphate + 0.48461 Diphosphate